# Degradation of flavonoids - Streptomyces malaysiensis subsp. malaysiensis CGMCC0516
KEGG pathway sauo00946
Organism: Streptomyces malaysiensis subsp. malaysiensis CGMCC0516 (Prokaryotes > Bacteria > Actinomycetota > Streptomyces)
Derived from the reference map by orthology, which does not show that the pathway is active here.
Only part of this genome's gene assignments is listed here.
Class: Metabolism > Biosynthesis of other secondary metabolites

Reactions
- Daidzin => Daidzein. Daidzin + H2O <=> Daidzein + beta-D-Glucose (R13051, EC 3.2.1.21). Catalysed by beta-glucosidase: BV401_02100, BV401_05250, BV401_15320, BV401_37200, BV401_39645; beta-glucosidase: BV401_17900, BV401_39570.
- Genistin => Genistein. Genistin + H2O <=> Genistein + beta-D-Glucose (R13052, EC 3.2.1.21). Catalysed by beta-glucosidase: BV401_02100, BV401_05250, BV401_15320, BV401_37200, BV401_39645; beta-glucosidase: BV401_17900, BV401_39570.
- Rutin => Isoquercitrin. Rutin + H2O <=> Isoquercitrin + beta-L-Rhamnose (R13063, EC 3.2.1.40). Catalysed by alpha-L-rhamnosidase: BV401_03260, BV401_37055.
- Isoquercitrin => Quercetin. Isoquercitrin + H2O <=> Quercetin + beta-D-Glucose (R13065, EC 3.2.1.21). Catalysed by beta-glucosidase: BV401_02100, BV401_05250, BV401_15320, BV401_37200, BV401_39645; beta-glucosidase: BV401_17900, BV401_39570.
- Naringin => Naringenin 7-O-beta-D-glucoside. Naringin + H2O <=> Naringenin 7-O-beta-D-glucoside + beta-L-Rhamnose (R13064, EC 3.2.1.40). Catalysed by alpha-L-rhamnosidase: BV401_03260, BV401_37055.
- Naringenin 7-O-beta-D-glucoside => Naringenin. Naringenin 7-O-beta-D-glucoside + H2O <=> Naringenin + beta-D-Glucose (R13081, EC 3.2.1.21). Catalysed by beta-glucosidase: BV401_02100, BV401_05250, BV401_15320, BV401_37200, BV401_39645; beta-glucosidase: BV401_17900, BV401_39570.
